One subsystem of 2702.173 (emmamglass/bacterialvaginosis_interactions), a genome-scale metabolic model of Gardnerella vaginalis: 7 reactions and 9 genes.
The model file names no subsystems; reactions are grouped by the subsystem or pathway that their identifiers have in BiGG, VMH, KEGG or MetaCyc, so a group may be only a fragment of its pathway.
The model names genes by KEGG entries, such as dfo:Dform_00671. These are probably homologs, not this organism's own genes.

1. Coproporphyrinogen-Iii:S-Adenosyl-L-Methionine Oxidoreductase(Decarboxylating), EC 1.3.98.3, 1.3.99.22
   2 S-Adenosyl-L-methionine + CoproporphyrinogenIII <=> ProtoporphyrinogenIX + 2 5'-Deoxyadenosine + 2 CO2 + 2 L-Methionine  (cytosol)
   Genes: dfo:Dform_00671

2. Protoporphyrinogen Oxidase, EC 1.3.3.4
   3 O2 + ProtoporphyrinogenIX <=> 3 H2O2 + Protoporphyrin  (cytosol)

3. Magnesium-protoporphyrin IX chelatase, EC 6.6.1.1
   Mg + Protoporphyrin + H2O + ATP <=> Mg-protoporphyrin IX + ADP + Phosphate + 3 H+  (cytosol)
   Genes: mka:MK0192 or ssan:NX02_18490

4. S-Adenosyl-L-Methionine:Cobalt-Precorrin-5B (C1)-Methyltransferase, EC 2.1.1.195
   Cobalt-precorrin 5B + S-Adenosyl-L-methionine <=> Cobalt-precorrin 6 + S-Adenosyl-homocysteine + H+  (cytosol)
   Genes: fpra:CG447_11805 or fpa:FPR_29210 or pth:PTH_0951

5. Anaerobic Cobalt Chelatase, EC 4.99.1.3
   Co2+ + Sirohydrochlorin <=> Cobalt-precorrin 2 + 2 H+  (cytosol)
   Genes: kal:KALB_1452

6. adenosylcobyric acid synthase (glutamine-hydrolysing), EC 6.3.5.10
   Adenosyl cobyrinate diamide + 4 H2O + 4 ATP + 4 L-Glutamine <=> Adenosylcobyric acid + 4 ADP + 4 Phosphate + 4 L-Glutamate + 4 H+  (cytosol)
   Genes: lgn:ABM34_00760

7. (S)-4-Amino-5-oxopentanoate 4,5-aminomutase, EC 5.4.3.8
   L-Glutamate1-semialdehyde <=> 5-Aminolevulinate  (cytosol)
   Genes: ckp:ckrop_1905

Subsystem: Porphyrin and chlorophyll metabolism